Glycerophospholipid metabolism in Bacillus cereus VD142 (part 2 of 2)
Subsystem of AGORA2 Bacillus cereus VD142, a genome-scale metabolic model of Bacillus cereus VD142, version 2.01. It holds 202 reactions and 85 genes.

- 1-isotetradecanoyl-sn-glycerol 3-phosphate (12-methyl-tridecanoyl, iso-C14) + fa1coa,Iso-C14:0 CoA Isotetradecanoyl-CoA => Coenzyme A + proton + 1,2-diisotetradecanoyl-sn-glycerol 3-phosphate (12-methyl-tridecanoyl, iso-C14) in the cytosol. isotetradecanoyl-1-acylglycerol-3-phosphate O-acyltransferase (EC 2.3.1.51), encoded by WP_002091412.1 or IC3_RS06705 or WP_002085874.1 or IC3_RS27240.
- CTP + proton + 1,2-diisotetradecanoyl-sn-glycerol 3-phosphate (12-methyl-tridecanoyl, iso-C14) => CDP-1,2-diisotetradecanoylglycerol (12-methyl-tridecanoyl, iso-C14) + Diphosphate in the cytosol. isotetradecanoyl-phosphatidate cytidylyltransferase (EC 2.7.7.41), encoded by IC3_RS11535 or WP_002088171.1.
- CDP-1,2-diisotetradecanoylglycerol (12-methyl-tridecanoyl, iso-C14) + Glycerol 3-phosphate => CMP + proton + Phosphatidylglycerophosphate (12-methyltridecanoyl, iso-C14) in the cytosol. isotetradecanoyl-CDPdiacylglycerolsn-glycerol-3-phosphate 3-phosphatidyltransferase (EC 2.7.8.5), encoded by IC3_RS11075 or WP_002014596.1.
- Water + Phosphatidylglycerophosphate (12-methyltridecanoyl, iso-C14) => Phosphatidylglycerol (12-methyltridecanoyl, iso-C14) + hydrogenphosphate in the cytosol. isotetradecanoyl-Phosphatidylglycerophosphate phosphohydrolase (EC 3.1.3.27), encoded by WP_002089340.1 or (IC3_RS16060 or IC3_RS02520 or IC3_RS07005).
- CDP-1,2-diisotetradecanoylglycerol (12-methyl-tridecanoyl, iso-C14) + L-serine => CMP + proton + Phosphatidylserine (12-methyl-tridecanoyl, iso-C14) in the cytosol. isotetradecanoyl-CDPdiacylglycerol-serine O-phosphatidyltransferase (EC 2.7.8.8), encoded by WP_002085344.1 or IC3_RS03165 or IC3_RS19520 or WP_002011698.1.
- proton + Phosphatidylserine (12-methyl-tridecanoyl, iso-C14) => Carbon dioxide + Phosphatidylethanolamine (12-methyl-tridecanoyl, iso-C14) in the cytosol. isotetradecanoyl-phosphatidylserine decarboxylase (EC 4.1.1.65), encoded by WP_002088706.1 or IC3_RS14125.
- Glycerol 3-phosphate + proton + fa3coa,Iso-C15:0 CoA Isopentadecanoyl-CoA => 1-isopentadecanoyl-sn-glycerol 3-phosphate (13-methyl-tetradecanoyl, iso-C15) + Coenzyme A in the cytosol. isopentadecanoyl-glycerol-3-phosphate O-acyltransferase (EC 2.3.1.15), encoded by (WP_002085555.1 or WP_002014306.1) or (IC3_RS11690 and IC3_RS10000).
- 1-isopentadecanoyl-sn-glycerol 3-phosphate (13-methyl-tetradecanoyl, iso-C15) + fa3coa,Iso-C15:0 CoA Isopentadecanoyl-CoA => Coenzyme A + proton + 1,2-diisopentadecanoyl-sn-glycerol 3-phosphate (13-methyl-tetradecanoyl, iso-C15) in the cytosol. isopentadecanoyl-1-acylglycerol-3-phosphate O-acyltransferase (EC 2.3.1.51), encoded by WP_002085874.1 or IC3_RS06705 or WP_002091412.1 or IC3_RS27240.
- CTP + proton + 1,2-diisopentadecanoyl-sn-glycerol 3-phosphate (13-methyl-tetradecanoyl, iso-C15) => CDP-1,2-diisopentadecanoylglycerol (13-methyl-tetradecanoyl, iso-C15) + Diphosphate in the cytosol. isopentadecanoyl-phosphatidate cytidylyltransferase (EC 2.7.7.41), encoded by IC3_RS11535 or WP_002088171.1.
- CDP-1,2-diisopentadecanoylglycerol (13-methyl-tetradecanoyl, iso-C15) + Glycerol 3-phosphate => CMP + proton + Phosphatidylglycerophosphate (13-methyltetradecanoyl, iso-C15) in the cytosol. isopentadecanoyl-CDPdiacylglycerolsn-glycerol-3-phosphate 3-phosphatidyltransferase (EC 2.7.8.5), encoded by WP_002014596.1 or IC3_RS11075.
- Water + Phosphatidylglycerophosphate (13-methyltetradecanoyl, iso-C15) => Phosphatidylglycerol (13-methyltetradecanoyl, iso-C15) + hydrogenphosphate in the cytosol. isopentadecanoyl-Phosphatidylglycerophosphate phosphohydrolase (EC 3.1.3.27), encoded by WP_002089340.1 or (IC3_RS16060 or IC3_RS02520 or IC3_RS07005).
- CDP-1,2-diisopentadecanoylglycerol (13-methyl-tetradecanoyl, iso-C15) + L-serine => CMP + proton + Phosphatidylserine (13-methyl-tetradecanoyl, iso-C15) in the cytosol. isopentadecanoyl-CDPdiacylglycerol-serine O-phosphatidyltransferase (EC 2.7.8.8), encoded by WP_002085344.1 or IC3_RS19520 or IC3_RS03165 or WP_002011698.1.
- proton + Phosphatidylserine (13-methyl-tetradecanoyl, iso-C15) => Carbon dioxide + Phosphatidylethanolamine (13-methyl-tetradecanoyl, iso-C15) in the cytosol. isopentadecanoyl-phosphatidylserine decarboxylase (EC 4.1.1.65), encoded by IC3_RS14125 or WP_002088706.1.
- Glycerol 3-phosphate + proton + fa6coa,Iso-C16:0 CoA Isohexadecanoyl-CoA => 1-isohexadecanoyl-sn-glycerol 3-phosphate (14-methyl-pentadecanoyl, iso-C16) + Coenzyme A in the cytosol. isohexadecanoyl-glycerol-3-phosphate O-acyltransferase (EC 2.3.1.15), encoded by (WP_002085555.1 or WP_002014306.1) or (IC3_RS11690 and IC3_RS10000).
- 1-isohexadecanoyl-sn-glycerol 3-phosphate (14-methyl-pentadecanoyl, iso-C16) + fa6coa,Iso-C16:0 CoA Isohexadecanoyl-CoA => Coenzyme A + proton + 1,2-diisohexadecanoyl-sn-glycerol 3-phosphate (14-methyl-pentadecanoyl, iso-C16) in the cytosol. isohexadecanoyl-1-acylglycerol-3-phosphate O-acyltransferase (EC 2.3.1.51), encoded by IC3_RS27240 or WP_002091412.1 or IC3_RS06705 or WP_002085874.1.
- CTP + proton + 1,2-diisohexadecanoyl-sn-glycerol 3-phosphate (14-methyl-pentadecanoyl, iso-C16) => CDP-1,2-diisohexadecanoylglycerol (14-methyl-pentadecanoyl, iso-C16) + Diphosphate in the cytosol. isohexadecanoyl-phosphatidate cytidylyltransferase (EC 2.7.7.41), encoded by WP_002088171.1 or IC3_RS11535.
- CDP-1,2-diisohexadecanoylglycerol (14-methyl-pentadecanoyl, iso-C16) + Glycerol 3-phosphate => CMP + proton + Phosphatidylglycerophosphate (14-methylpentadecanoyl, iso-C16) in the cytosol. isohexadecanoyl-CDPdiacylglycerolsn-glycerol-3-phosphate 3-phosphatidyltransferase (EC 2.7.8.5), encoded by WP_002014596.1 or IC3_RS11075.
- Water + Phosphatidylglycerophosphate (14-methylpentadecanoyl, iso-C16) => Phosphatidylglycerol (14-methylpentadecanoyl, iso-C16) + hydrogenphosphate in the cytosol. isohexadecanoyl-Phosphatidylglycerophosphate phosphohydrolase (EC 3.1.3.27), encoded by WP_002089340.1 or (IC3_RS07005 or IC3_RS16060 or IC3_RS02520).
- CDP-1,2-diisohexadecanoylglycerol (14-methyl-pentadecanoyl, iso-C16) + L-serine => CMP + proton + Phosphatidylserine (14-methyl-pentadecanoyl, iso-C16) in the cytosol. isohexadecanoyl-CDPdiacylglycerol-serine O-phosphatidyltransferase (EC 2.7.8.8), encoded by WP_002085344.1 or IC3_RS19520 or IC3_RS03165 or WP_002011698.1.
- proton + Phosphatidylserine (14-methyl-pentadecanoyl, iso-C16) => Carbon dioxide + Phosphatidylethanolamine (14-methyl-pentadecanoyl, iso-C16) in the cytosol. isohexadecanoyl-phosphatidylserine decarboxylase (EC 4.1.1.65), encoded by WP_002088706.1 or IC3_RS14125.
- Glycerol 3-phosphate + fa11coa, Iso-C17:0 CoA Isoheptadecanoyl-CoA => 1-isoheptadecanoyl-sn-glycerol 3-phosphate (15-methyl-hexadecanoyl, iso-C17) + Coenzyme A in the cytosol. isoheptadecanoyl-glycerol-3-phosphate O-acyltransferase (EC 2.3.1.15), encoded by (WP_002085555.1 or WP_002014306.1) or (IC3_RS10000 and IC3_RS11690).
- 1-isoheptadecanoyl-sn-glycerol 3-phosphate (15-methyl-hexadecanoyl, iso-C17) + fa11coa, Iso-C17:0 CoA Isoheptadecanoyl-CoA => Coenzyme A + 1,2-diisoheptadecanoyl-sn-glycerol 3-phosphate (15-methyl-hexadecanoyl, iso-C17) in the cytosol. isoheptadecanoyl-1-acylglycerol-3-phosphate O-acyltransferase (EC 2.3.1.51), encoded by IC3_RS27240 or IC3_RS06705 or WP_002091412.1 or WP_002085874.1.
- CTP + proton + 1,2-diisoheptadecanoyl-sn-glycerol 3-phosphate (15-methyl-hexadecanoyl, iso-C17) => CDP-1,2-diisoheptadecanoylglycerol (15-methyl-hexadecanoyl, iso-C17) + Diphosphate in the cytosol. isoheptadecanoyl-phosphatidate cytidylyltransferase (EC 2.7.7.41), encoded by IC3_RS11535 or WP_002088171.1.
- CDP-1,2-diisoheptadecanoylglycerol (15-methyl-hexadecanoyl, iso-C17) + Glycerol 3-phosphate => CMP + proton + Phosphatidylglycerophosphate (15-methyl-hexadecanoyl, iso-C17) in the cytosol. isoheptadecanoyl-CDPdiacylglycerolsn-glycerol-3-phosphate 3-phosphatidyltransferase (EC 2.7.8.5), encoded by WP_002014596.1 or IC3_RS11075.
- Water + Phosphatidylglycerophosphate (15-methyl-hexadecanoyl, iso-C17) => Phosphatidylglycerol (15-methyl-hexadecanoyl, iso-C17) + hydrogenphosphate in the cytosol. isoheptadecanoyl-Phosphatidylglycerophosphate phosphohydrolase (EC 3.1.3.27), encoded by WP_002089340.1 or (IC3_RS16060 or IC3_RS02520 or IC3_RS07005).
- CDP-1,2-diisoheptadecanoylglycerol (15-methyl-hexadecanoyl, iso-C17) + L-serine => CMP + proton + Phosphatidylserine (15-methyl-hexadecanoyl, iso-C17) in the cytosol. isoheptadecanoyl-CDPdiacylglycerol-serine O-phosphatidyltransferase (EC 2.7.8.8), encoded by WP_002011698.1 or WP_002085344.1 or IC3_RS19520 or IC3_RS03165.
- proton + Phosphatidylserine (15-methyl-hexadecanoyl, iso-C17) => Carbon dioxide + Phosphatidylethanolamine (15-methyl-hexadecanoyl, iso-C17) in the cytosol. isoheptadecanoyl-phosphatidylserine decarboxylase (EC 4.1.1.65), encoded by IC3_RS14125 or WP_002088706.1.
- Water + 1,2-diisoheptadecanoyl-sn-glycerol 3-phosphate (15-methyl-hexadecanoyl, iso-C17) => 1,2-Diisoheptadecanoyl-sn-glycerol + hydrogenphosphate in the cytosol. isoheptadecanoyl-phosphatidic acid phosphatase (EC 3.1.3.4), no gene assigned.
- 1,2-Diisoheptadecanoyl-sn-glycerol + ATP => ADP + proton + 1,2-diisoheptadecanoyl-sn-glycerol 3-phosphate (15-methyl-hexadecanoyl, iso-C17) in the cytosol. isoheptadecanoyl-Diacylglycerol kinase (EC 2.7.1.107), encoded by WP_002091331.1 or IC3_RS13945 or WP_002088673.1 or WP_002090954.1.
- CTP + Glycerol 3-phosphate + proton => CDPglycerol + Diphosphate in the cytosol. glycerol-3-phosphate cytidylyltransferase (EC 2.7.7.39), no gene assigned.
- Glycerol 3-phosphate + Nicotinamide adenine dinucleotide <=> Dihydroxyacetone phosphate + proton + Nicotinamide adenine dinucleotide - reduced in the cytosol. Glycerol-3-Phosphate Dehydrogenase (NAD) (EC 1.1.1.94), encoded by IC3_RS03600 or IC3_RS03600.
- Dihydroxyacetone phosphate + Water => glycerone + hydrogenphosphate in the cytosol. Alkaline Phosphatase (EC 3.1.3.1), encoded by WP_002087764.1 or WP_002091181.1 or WP_002087414.1 or IC3_RS14150 or WP_002084422.1 or WP_002087343.1 or WP_002089443.1 or WP_002088712.1 or IC3_RS08735.
- Acyl coenzyme A + Dihydroxyacetone phosphate <=> 1-acylglycerone 3-phosphate(2-) + Coenzyme A + proton in the cytosol. Acyl-CoA:glycerone-phosphate O-acyltransferase, encoded by WP_002089846.1 or IC3_RS20180.
- Glycerol 3-phosphate + Nicotinamide adenine dinucleotide phosphate => Dihydroxyacetone phosphate + proton + Nicotinamide adenine dinucleotide phosphate - reduced in the cytosol. glycerol-3-phosphate dehydrogenase (NADP) (EC 1.1.1.94), encoded by IC3_RS03600 or IC3_RS03600.
- Glycerol 3-phosphate + Ubiquinone-8 => Dihydroxyacetone phosphate + Ubiquinol-8 in the cytosol. glycerol-3-phosphate dehydrogenase (ubiquinone-8) (EC 1.1.99.5), encoded by WP_002011813.1 or WP_002087181.1.
- Glycerol 3-phosphate + Menaquinone 8 => Dihydroxyacetone phosphate + Menaquinol 8 in the cytosol. glycerol-3-phosphate dehydrogenase (menaquinone-8) (EC 1.1.99.5), encoded by IC3_RS01295.
- 2-Demethylmenaquinone 8 + Glycerol 3-phosphate => 2-Demethylmenaquinol 8 + Dihydroxyacetone phosphate in the cytosol. glycerol-3-phosphate dehydrogenase (demethylmenaquinone-8) (EC 1.1.99.5), encoded by IC3_RS01295.
- Flavin adenine dinucleotide oxidized + Glycerol 3-phosphate => Dihydroxyacetone phosphate + Flavin adenine dinucleotide reduced in the cytosol. glycerol 3 phosphate dehydrogenase FAD irreversible, encoded by IC3_RS01295 or (WP_002087181.1 or WP_002011813.1).
- CDP-1,2-ditetradecanoylglycerol + L-serine => CMP + proton + phosphatidylserine (ditetradecanoyl, n-C14:0) in the cytosol. Phosphatidylserine syntase (n-C14:0) (EC 2.7.8.8), encoded by WP_002011698.1 or WP_002085344.1 or IC3_RS19520 or IC3_RS03165.
- proton + phosphatidylserine (ditetradecanoyl, n-C14:0) => Carbon dioxide + phosphatidylethanolamine (ditetradecanoyl, n-C14:0) in the cytosol. Phosphatidylserine decarboxylase (n-C14:0) (EC 4.1.1.65), encoded by WP_002088706.1 or IC3_RS14125.
- 1,2-Dianteisopentadecanoyl-sn-glycerol + UDPglucose <=> proton + Monoglucosyl-1,2 dianteisopentadecanoylglycerol + UDP in the cytosol. anteisopentadecanoyl-UDP-glucosyltransferase (monoglucosyl), encoded by IC3_RS26820.
- Monoglucosyl-1,2 dianteisopentadecanoylglycerol + UDPglucose <=> Diglucosyl-1,2 dianteisopentadecanoylglycerol + proton + UDP in the cytosol. anteisopentadecanoyl-UDP-glucosyltransferase (diglucosyl), encoded by IC3_RS26820.
- Acetyl-CoA + Water + 2,3,4,5-Tetrahydrodipicolinate <=> N Acetyl L 2 amino 6 oxopimelate + Coenzyme A in the cytosol. apolipoprotein N acyl transferase (EC 2.3.1.-), encoded by 718224.3.3229.peg.
- ATP + Coenzyme A + Pimelate => AMP + Pimeloyl-CoA + Diphosphate in the cytosol. 6-carboxyhexanoate-CoA ligase (EC 6.2.1.14), no gene assigned.
- CTP + D-Fructose 6-phosphate <=> CDP + D-Fructose 1,6-bisphosphate + proton in the cytosol. CTP:D-fructose-6-phosphate 1-phosphotransferase, encoded by IC3_RS19650 or IC3_RS19645 or WP_002009621.1.
- 1,2-Diacyl-sn-glycerol (didodecanoyl, n-C12:0) + ATP => ADP + proton + 1,2-didodecanoyl-sn-glycerol 3-phosphate in the cytosol. diacylglycerol kinase (n-C12:0) (EC 2.7.1.107), encoded by WP_002088673.1 or WP_002090954.1 or IC3_RS13945 or WP_002091331.1.
- 1,2-Diacyl-sn-glycerol (ditetradecanoyl, n-C14:0) + ATP => ADP + proton + 1,2-ditetradecanoyl-sn-glycerol 3-phosphate in the cytosol. diacylglycerol kinase (n-C14:0) (EC 2.7.1.107), encoded by WP_002091331.1 or IC3_RS13945 or WP_002090954.1 or WP_002088673.1.
- 1,2-Diacyl-sn-glycerol (ditetradec-7-enoyl, n-C14:1) + ATP => ADP + proton + 1,2-ditetradec-7-enoyl-sn-glycerol 3-phosphate in the cytosol. diacylglycerol kinase (n-C14:1) (EC 2.7.1.107), encoded by WP_002091331.1 or IC3_RS13945 or WP_002088673.1 or WP_002090954.1.
- 1,2-Diacyl-sn-glycerol (dihexadecanoyl, n-C16:0) + ATP => ADP + proton + 1,2-dihexadecanoyl-sn-glycerol 3-phosphate in the cytosol. diacylglycerol kinase (n-C16:0) (EC 2.7.1.107), encoded by IC3_RS13945 or WP_002088673.1 or WP_002090954.1 or WP_002091331.1.
- 1,2-Diacyl-sn-glycerol (dihexadec-9-enoyl, n-C16:1) + ATP => ADP + proton + 1,2-dihexadec-9-enoyl-sn-glycerol 3-phosphate in the cytosol. diacylglycerol kinase (n-C16:1) (EC 2.7.1.107), encoded by IC3_RS13945 or WP_002088673.1 or WP_002090954.1 or WP_002091331.1.
- 1,2-Diacyl-sn-glycerol (dioctadec-11-enoyl, n-C18:1) + ATP => ADP + proton + 1,2-dioctadec-11-enoyl-sn-glycerol 3-phosphate in the cytosol. diacylglycerol kinase (n-C18:1) (EC 2.7.1.107), encoded by WP_002090954.1 or WP_002088673.1 or IC3_RS13945 or WP_002091331.1.
- (2-Aminoethyl)phosphonate + CTP + proton => CMP-2-aminoethylphosphonate + Diphosphate in the cytosol. Ethanolamine-Phosphate Cytidylyltransferase (EC 2.7.7.14), encoded by IC3_RS14095.
- sn-Glycero-3-phosphocholine + Water => Choline + Glycerol 3-phosphate + proton in the cytosol. Glycerophosphodiester Phosphodiesterase (Glycerophosphocholine) (EC 3.1.4.2, 3.1.4.46), encoded by (WP_002091030.1 or IC3_RS13305 or WP_002085286.1 or IC3_RS20335 or IC3_RS25690) or IC3_RS19315.
- Choline + Nicotinamide adenine dinucleotide phosphate <=> betaine aldehyde + proton + Nicotinamide adenine dinucleotide phosphate - reduced in the cytosol. Choline dehydrogenase (NADP), encoded by WP_002087214.1 or IC3_RS14270 or WP_002085896.1 or IC3_RS19240 or WP_002087840.1 or IC3_RS22575 or WP_002085251.1 or WP_002087652.1 or IC3_RS06825.
- cholesterol + Phosphatidylcholine => lysophosphatidylcholine + cholesterol ester in the cytosol. Phosphatidylcholine:Sterol O-Acyltransferase (EC 2.3.1.43), encoded by IC3_RS13045 or WP_002088498.1.
- 2-Acyl-Sn-Glycero-3-Phosphocholine <=> lysophosphatidylcholine in the cytosol. Lysolecithin 2,3-acylmutase, encoded by WP_002091472.1 or IC3_RS27420.
- 1-(1-Alkenyl)-Sn-Glycero-3-Phosphoethanolamine + Water => 1-(1-Alkenyl)-Sn-Glycerol + O-phosphonatoethanaminium(1-) + proton in the cytosol. Lysoplasmalogen Ethanolamine Phosphohydrolase (EC 3.1.4.38), encoded by WP_002090917.1.
- CTP + O-phosphonatoethanaminium(1-) + proton => CDP-ethanolamine(1-) + Diphosphate in the cytosol. Phosphoethanolamine Cytidyltransferase (EC 2.7.7.14), encoded by IC3_RS14095.
- 1-alkyl 2-acylglycerol + CDP-ethanolamine(1-) + proton => 1-alkyl 2-acylglycerol 3-phosphoethanolamine + CMP + Water in the cytosol. Alkyl Acylglycerol Phosphoethanolamine Transferase, encoded by WP_002014738.1 or IC3_RS12000.
- 1,2-Dianteisopentadecanoyl-sn-glycerol + ATP => ADP + proton + 1,2-dianteisopentadecanoyl-sn-glycerol 3-phosphate (12-methyl-tetradecanoyl, anteiso-C15) in the cytosol. anteisopentadecanoyl-Diacylglycerol kinase (EC 2.7.1.107), encoded by WP_002091331.1 or WP_002090954.1 or WP_002088673.1 or IC3_RS13945.
- 1,2-Diisohexadecanoyl-sn-glycerol + ATP => ADP + proton + 1,2-diisohexadecanoyl-sn-glycerol 3-phosphate (14-methyl-pentadecanoyl, iso-C16) in the cytosol. isohexadecanoyl-Diacylglycerol kinase (EC 2.7.1.107), encoded by WP_002090954.1 or WP_002088673.1 or IC3_RS13945 or WP_002091331.1.
- 1,2-Diisopentadecanoyl-sn-glycerol + ATP => ADP + proton + 1,2-diisopentadecanoyl-sn-glycerol 3-phosphate (13-methyl-tetradecanoyl, iso-C15) in the cytosol. isopentadecanoyl-Diacylglycerol kinase (EC 2.7.1.107), encoded by IC3_RS13945 or WP_002090954.1 or WP_002088673.1 or WP_002091331.1.
- 1,2-Diisotetradecanoyl-sn-glycerol + ATP => ADP + proton + 1,2-diisotetradecanoyl-sn-glycerol 3-phosphate (12-methyl-tridecanoyl, iso-C14) in the cytosol. isotetradecanoyl-Diacylglycerol kinase (EC 2.7.1.107), encoded by WP_002091331.1 or WP_002090954.1 or WP_002088673.1 or IC3_RS13945.
- 1-Acyl-sn-glycero-3-phosphoethanolamine (n-C12:0) + Water => laurate + sn-Glycero-3-phosphoethanolamine + proton in the cytosol. Lysophospholipase L1 (2-acylglycerophosphoethanolamine, n-C12:0) (EC 3.1.1.5), encoded by IC3_RS05105 or IC3_RS16050.
- sn-Glycero-3-phosphoethanolamine + Water => Ethanolamine + Glycerol 3-phosphate + proton in the cytosol. Glycerophosphodiester phosphodiesterase (Glycerophosphoethanolamine) (EC 3.1.4.46), encoded by (IC3_RS25690 or IC3_RS20335 or WP_002085286.1 or IC3_RS13305 or WP_002091030.1) or IC3_RS19315.
- 1-Acyl-sn-glycero-3-phosphoethanolamine (n-C14:0) + Water => sn-Glycero-3-phosphoethanolamine + proton + tetradecanoate (n-C14:0) in the cytosol. Lysophospholipase L1 (2-acylglycerophosphoethanolamine, n-C14:0) (EC 3.1.1.5), encoded by IC3_RS16050 or IC3_RS05105.
- 1-Acyl-sn-glycero-3-phosphoethanolamine (n-C14:1) + Water => sn-Glycero-3-phosphoethanolamine + proton + tetradecenoate (n-C14:1) in the cytosol. Lysophospholipase L1 (2-acylglycerophosphoethanolamine, n-C14:1) (EC 3.1.1.5), encoded by IC3_RS16050 or IC3_RS05105.
- 1-Acyl-sn-glycero-3-phosphoethanolamine (n-C16:0) + Water => sn-Glycero-3-phosphoethanolamine + proton + Hexadecanoate (n-C16:0) in the cytosol. Lysophospholipase L1 (2-acylglycerophosphoethanolamine, n-C16:0) (EC 3.1.1.5), encoded by IC3_RS16050 or IC3_RS05105.
- 1-Acyl-sn-glycero-3-phosphoethanolamine (n-C16:1) + Water => sn-Glycero-3-phosphoethanolamine + proton + Hexadecenoate (n-C16:1) in the cytosol. Lysophospholipase L1 (2-acylglycerophosphoethanolamine, n-C16:1) (EC 3.1.1.5), encoded by IC3_RS16050 or IC3_RS05105.
- 1-Acyl-sn-glycero-3-phosphoethanolamine (n-C18:0) + Water => sn-Glycero-3-phosphoethanolamine + proton + octadecanoate (n-C18:0) in the cytosol. Lysophospholipase L1 (2-acylglycerophosphoethanolamine, n-C18:0) (EC 3.1.1.5), encoded by IC3_RS05105 or IC3_RS16050.
- 1-Acyl-sn-glycero-3-phosphoethanolamine (n-C18:1) + Water => sn-Glycero-3-phosphoethanolamine + proton + octadecenoate (n-C18:1) in the cytosol. Lysophospholipase L1 (2-acylglycerophosphoethanolamine, n-C18:1) (EC 3.1.1.5), encoded by IC3_RS05105 or IC3_RS16050.
- 1-Acyl-sn-glycero-3-phosphoglycerol (n-C12:0) + Water => laurate + Glycerophosphoglycerol + proton in the cytosol. Lysophospholipase L1 (2-acylglycerophosphoglycerol, n-C12:0) (EC 3.1.1.5), encoded by IC3_RS16050 or IC3_RS05105.
- Glycerophosphoglycerol + Water => Glycerol 3-phosphate + Glycerol + proton in the cytosol. Glycerophosphodiester phosphodiesterase (Glycerophosphoglycerol) (EC 3.1.4.46), encoded by (IC3_RS13305 or WP_002085286.1 or IC3_RS20335 or IC3_RS25690 or WP_002091030.1) or IC3_RS19315.
- 1-Acyl-sn-glycero-3-phosphoglycerol (n-C14:0) + Water => Glycerophosphoglycerol + proton + tetradecanoate (n-C14:0) in the cytosol. Lysophospholipase L1 (2-acylglycerophosphoglycerol, n-C14:0) (EC 3.1.1.5), encoded by IC3_RS16050 or IC3_RS05105.
- 1-Acyl-sn-glycero-3-phosphoglycerol (n-C14:1) + Water => Glycerophosphoglycerol + proton + tetradecenoate (n-C14:1) in the cytosol. Lysophospholipase L1 (2-acylglycerophosphoglycerol, n-C14:1) (EC 3.1.1.5), encoded by IC3_RS16050 or IC3_RS05105.
- 1-Acyl-sn-glycero-3-phosphoglycerol (n-C16:0) + Water => Glycerophosphoglycerol + proton + Hexadecanoate (n-C16:0) in the cytosol. Lysophospholipase L1 (2-acylglycerophosphoglycerol, n-C16:0) (EC 3.1.1.5), encoded by IC3_RS16050 or IC3_RS05105.
- 1-Acyl-sn-glycero-3-phosphoglycerol (n-C16:1) + Water => Glycerophosphoglycerol + proton + Hexadecenoate (n-C16:1) in the cytosol. Lysophospholipase L1 (2-acylglycerophosphoglycerol, n-C16:1) (EC 3.1.1.5), encoded by IC3_RS05105 or IC3_RS16050.
- 1-Acyl-sn-glycero-3-phosphoglycerol (n-C18:0) + Water => Glycerophosphoglycerol + proton + octadecanoate (n-C18:0) in the cytosol. Lysophospholipase L1 (2-acylglycerophosphoglycerol, n-C18:0) (EC 3.1.1.5), encoded by IC3_RS05105 or IC3_RS16050.
- 1-Acyl-sn-glycero-3-phosphoglycerol (n-C18:1) + Water => Glycerophosphoglycerol + proton + octadecenoate (n-C18:1) in the cytosol. Lysophospholipase L1 (2-acylglycerophosphoglycerol, n-C18:1) (EC 3.1.1.5), encoded by IC3_RS16050 or IC3_RS05105.
- 2-dodecanoyl-sn-glycerol 3-phosphate + Water => laurate + Glycerol 3-phosphate + 2 proton in the cytosol. Lysophospholipase L2 (2-acylglycerophosphotidate, n-C12:0) (EC 3.1.1.5), encoded by IC3_RS05105 or IC3_RS16050.
- 2-tetradecanoyl-sn-glycerol 3-phosphate + Water => Glycerol 3-phosphate + 2 proton + tetradecanoate (n-C14:0) in the cytosol. Lysophospholipase L2 (2-acylglycerophosphotidate, n-C14:0) (EC 3.1.1.5), encoded by IC3_RS05105 or IC3_RS16050.
- 2-tetradec-7-enoyl-sn-glycerol 3-phosphate + Water => Glycerol 3-phosphate + 2 proton + tetradecenoate (n-C14:1) in the cytosol. Lysophospholipase L2 (2-acylglycerophosphotidate, n-C14:1) (EC 3.1.1.5), encoded by IC3_RS05105 or IC3_RS16050.
- 2-hexadecanoyl-sn-glycerol 3-phosphate + Water => Glycerol 3-phosphate + 2 proton + Hexadecanoate (n-C16:0) in the cytosol. Lysophospholipase L2 (2-acylglycerophosphotidate, n-C16:0) (EC 3.1.1.5), encoded by IC3_RS05105 or IC3_RS16050.
- 2-hexadec-9-enoyl-sn-glycerol 3-phosphate + Water => Glycerol 3-phosphate + 2 proton + Hexadecenoate (n-C16:1) in the cytosol. Lysophospholipase L2 (2-acylglycerophosphotidate, n-C16:1) (EC 3.1.1.5), encoded by IC3_RS05105 or IC3_RS16050.
- 2-octadecanoyl-sn-glycerol 3-phosphate + Water => Glycerol 3-phosphate + 2 proton + octadecanoate (n-C18:0) in the cytosol. Lysophospholipase L2 (2-acylglycerophosphotidate, n-C18:0) (EC 3.1.1.5), encoded by IC3_RS16050 or IC3_RS05105.
- 2-octadec-11-enoyl-sn-glycerol 3-phosphate + Water => Glycerol 3-phosphate + 2 proton + octadecenoate (n-C18:1) in the cytosol. Lysophospholipase L2 (2-acylglycerophosphotidate, n-C18:1) (EC 3.1.1.5), encoded by IC3_RS16050 or IC3_RS05105.
- 2-Acyl-sn-glycero-3-phosphoethanolamine (n-C12:0) + Water => laurate + sn-Glycero-3-phosphoethanolamine + proton in the cytosol. Lysophospholipase L2 (2-acylglycerophosphoethanolamine, n-C12:0) (EC 3.1.1.5), encoded by IC3_RS05105 or IC3_RS16050.
- 2-Acyl-sn-glycero-3-phosphoethanolamine (n-C14:0) + Water => sn-Glycero-3-phosphoethanolamine + proton + tetradecanoate (n-C14:0) in the cytosol. Lysophospholipase L2 (2-acylglycerophosphoethanolamine, n-C14:0) (EC 3.1.1.5), encoded by IC3_RS05105 or IC3_RS16050.
- 2-Acyl-sn-glycero-3-phosphoethanolamine (n-C14:1) + Water => sn-Glycero-3-phosphoethanolamine + proton + tetradecenoate (n-C14:1) in the cytosol. Lysophospholipase L2 (2-acylglycerophosphoethanolamine, n-C14:1) (EC 3.1.1.5), encoded by IC3_RS16050 or IC3_RS05105.
- 2-Acyl-sn-glycero-3-phosphoethanolamine (n-C16:0) + Water => sn-Glycero-3-phosphoethanolamine + proton + Hexadecanoate (n-C16:0) in the cytosol. Lysophospholipase L2 (2-acylglycerophosphoethanolamine, n-C16:0) (EC 3.1.1.5), encoded by IC3_RS16050 or IC3_RS05105.
- 2-Acyl-sn-glycero-3-phosphoethanolamine (n-C16:1) + Water => sn-Glycero-3-phosphoethanolamine + proton + Hexadecenoate (n-C16:1) in the cytosol. Lysophospholipase L2 (2-acylglycerophosphoethanolamine, n-C16:1) (EC 3.1.1.5), encoded by IC3_RS05105 or IC3_RS16050.
- 2-Acyl-sn-glycero-3-phosphoethanolamine (n-C18:0) + Water => sn-Glycero-3-phosphoethanolamine + proton + octadecanoate (n-C18:0) in the cytosol. Lysophospholipase L2 (2-acylglycerophosphoethanolamine, n-C18:0) (EC 3.1.1.5), encoded by IC3_RS05105 or IC3_RS16050.
- 2-Acyl-sn-glycero-3-phosphoethanolamine (n-C18:1) + Water => sn-Glycero-3-phosphoethanolamine + proton + octadecenoate (n-C18:1) in the cytosol. Lysophospholipase L2 (2-acylglycerophosphoethanolamine, n-C18:1) (EC 3.1.1.5), encoded by IC3_RS16050 or IC3_RS05105.
- 2-Acyl-sn-glycero-3-phosphoglycerol (n-C12:0) + Water => laurate + Glycerophosphoglycerol + proton in the cytosol. Lysophospholipase L2 (2-acylglycerophosphoglycerol, n-C12:0) (EC 3.1.1.5), encoded by IC3_RS16050 or IC3_RS05105.
- 2-Acyl-sn-glycero-3-phosphoglycerol (n-C14:0) + Water => Glycerophosphoglycerol + proton + tetradecanoate (n-C14:0) in the cytosol. Lysophospholipase L2 (2-acylglycerophosphoglycerol, n-C14:0) (EC 3.1.1.5), encoded by IC3_RS05105 or IC3_RS16050.
- 2-Acyl-sn-glycero-3-phosphoglycerol (n-C14:1) + Water => Glycerophosphoglycerol + proton + tetradecenoate (n-C14:1) in the cytosol. Lysophospholipase L2 (2-acylglycerophosphoglycerol, n-C14:1) (EC 3.1.1.5), encoded by IC3_RS05105 or IC3_RS16050.
- 2-Acyl-sn-glycero-3-phosphoglycerol (n-C16:0) + Water => Glycerophosphoglycerol + proton + Hexadecanoate (n-C16:0) in the cytosol. Lysophospholipase L2 (2-acylglycerophosphoglycerol, n-C16:0) (EC 3.1.1.5), encoded by IC3_RS16050 or IC3_RS05105.
- 2-Acyl-sn-glycero-3-phosphoglycerol (n-C16:1) + Water => Glycerophosphoglycerol + proton + Hexadecenoate (n-C16:1) in the cytosol. Lysophospholipase L2 (2-acylglycerophosphoglycerol, n-C16:1) (EC 3.1.1.5), encoded by IC3_RS05105 or IC3_RS16050.
- 2-Acyl-sn-glycero-3-phosphoglycerol (n-C18:0) + Water => Glycerophosphoglycerol + proton + octadecanoate (n-C18:0) in the cytosol. Lysophospholipase L2 (2-acylglycerophosphoglycerol, n-C18:0) (EC 3.1.1.5), encoded by IC3_RS05105 or IC3_RS16050.
- 2-Acyl-sn-glycero-3-phosphoglycerol (n-C18:1) + Water => Glycerophosphoglycerol + proton + octadecenoate (n-C18:1) in the cytosol. Lysophospholipase L2 (2-acylglycerophosphoglycerol, n-C18:1) (EC 3.1.1.5), encoded by IC3_RS16050 or IC3_RS05105.
- N-methylethanolaminium phosphate(1-) + CTP + proton <=> CDP-N-methylethanolamine + Diphosphate in the cytosol. CTP:N-methylethanolamine-phosphate cytidylyltransferase, encoded by WP_002091494.1 or IC3_RS28225.